Drug metabolism - other enzymes in Capnocytophaga ochracea DSM 7271
Subsystem of 521097.5 (emmamglass/ProbioticsAndWomensHealth), a genome-scale metabolic model of Capnocytophaga ochracea DSM 7271. It holds 6 reactions and 7 genes.
The model file names no subsystems; reactions are grouped by the subsystem or pathway that their identifiers have in BiGG, VMH, KEGG or MetaCyc, so a group may be only a fragment of its pathway.
The model names genes by KEGG entries, such as coc:Coch_1827. These are probably homologs, not this organism's own genes.

1. 5-fluorouridine:phosphate alpha-D-ribosyltransferase, EC 2.4.2.3
   Ribose 1-phosphate + 5-FU -> 5-Fluorouridine + Phosphate  (cytosol)
   Genes: coc:Coch_1827

2. ATP:5-fluorouridine 5'-phosphotransferase, EC 2.7.1.48
   ATP + 5-Fluorouridine <-> 5-Fluorouridine monophosphate + ADP + H+  (cytosol)
   Genes: coc:Coch_2005

3. ATP:5-fluorodeoxyuridine 5'-phosphotransferase, EC 2.7.1.21
   Floxuridine + ATP <-> 5-Fluorodeoxyuridine monophosphate + ADP + H+  (cytosol)
   Genes: coc:Coch_1329

4. 5'-deoxy-5-fluorocytidine aminohydrolase, EC 3.5.4.5
   5'-Deoxy-5-fluorocytidine + H2O + H+ <-> Doxifluridine + NH3  (cytosol)
   Genes: coc:Coch_1634

5. 6-thioinosine 5'-monophosphate:NAD+ oxidoreductase, EC 1.1.1.205
   6-Thioinosine 5'-monophosphate + H2O + NAD <-> 6-Thioxanthine 5'-monophosphate + NADH + H+  (cytosol)
   Genes: coc:Coch_0015 or acf:AciM339_0729

6. 6-Thioxanthine 5'-Monophosphate:L-Glutamine Amido-Ligase (Amp-Forming), EC 6.3.5.2
   H2O + ATP + L-Glutamine + 6-Thioxanthine 5'-monophosphate <-> 6-Thioguanosine monophosphate + PPi + AMP + L-Glutamate + 3 H+  (cytosol)
   Genes: coc:Coch_1861